EMBL GEMs Butyrivibrio proteoclasticus B316: Inorganic Ion Transport and Metabolism
Organism: Butyrivibrio proteoclasticus B316
28 reactions and 15 genes.
The model file names no subsystems; reactions are grouped by the subsystem or pathway that their identifiers have in BiGG, VMH, KEGG or MetaCyc, so a group may be only a fragment of its pathway.

1. Calcium / sodium antiporter (1:1)
   Calcium [cytosol] + Sodium [periplasm] <-> Sodium [cytosol] + Calcium [periplasm]
   Genes: WP_013280988.1

2. Chloride transport out via proton antiport (2:1) (periplasm)
   H+ [cytosol] + 2 Chloride [periplasm] -> 2 Chloride [cytosol] + H+ [periplasm]

3. Enterochelin Esterase, EC 3.1.1
   Enterochelin + 3 H2O -> 3 2,3-dihydroxybenzoylserine + 3 H+  (cytosol)

4. Iron (III) transport via ABC system (periplasm to cytoplasm), EC 3.6.3.30
   ATP [cytosol] + H2O [cytosol] + Fe3+ [periplasm] -> ADP [cytosol] + Fe3+ [cytosol] + H+ [cytosol] + Phosphate [cytosol]

5. Potassium transport in via proton symport (periplasm)
   H+ [periplasm] + Potassium [periplasm] -> H+ [cytosol] + Potassium [cytosol]
   Genes: WP_013281681.1

6. Magnesium (Mg+2) ABC transporter (ubtake, periplasm), EC 3.6.3.2
   ATP [cytosol] + H2O [cytosol] + Magnesium [periplasm] -> ADP [cytosol] + H+ [cytosol] + Magnesium [cytosol] + Phosphate [cytosol]
   Genes: WP_013279546.1 or WP_013281434.1

7. Ammonia reversible transport (periplasm)
   Ammonium [periplasm] <-> Ammonium [cytosol]
   Genes: none (spontaneous)

8. Nitrate transport in via nitrite antiport (periplasm)
   Nitrite [cytosol] + Nitrate [periplasm] -> Nitrate [cytosol] + Nitrite [periplasm]

9. Sulfate transport in via proton symport (periplasm to cytoplasm)
   H+ [periplasm] + Sulfate [periplasm] -> H+ [cytosol] + Sulfate [cytosol]
   Genes: WP_013281063.1

10. Cadmium (Cd+2) ABC transporter (periplasm), EC 3.6.3.46
   ATP [cytosol] + Cadmium [cytosol] + H2O [cytosol] -> ADP [cytosol] + H+ [cytosol] + Phosphate [cytosol] + Cadmium [periplasm]
   Genes: WP_013280921.1

11. Cadmium (+2) transport in via permease (no H+)
   Cadmium [periplasm] -> Cadmium [cytosol]
   Genes: WP_013281164.1

12. Cadmium (Cd+2) transport out via proton antiport (periplasm)
   Cadmium [cytosol] + H+ [periplasm] -> H+ [cytosol] + Cadmium [periplasm]
   Genes: WP_013280684.1 or WP_013281529.1

13. Cobalt (Co+2) ABC transporter (periplasm)
   ATP [cytosol] + Co2+ [cytosol] + H2O [cytosol] -> ADP [cytosol] + H+ [cytosol] + Phosphate [cytosol] + Co2+ [periplasm]
   Genes: WP_013280921.1

14. Cobalt transport in via permease (no H+)
   Co2+ [periplasm] -> Co2+ [cytosol]
   Genes: WP_013281164.1

15. Cobalt (Co+2) transport out via proton antiport (periplasm)
   Co2+ [cytosol] + H+ [periplasm] -> H+ [cytosol] + Co2+ [periplasm]
   Genes: WP_013280684.1 or WP_013281529.1

16. Copper (Cu+2) ABC transporter (periplasm), EC 3.6.3.4
   ATP [cytosol] + Cu2+ [cytosol] + H2O [cytosol] -> ADP [cytosol] + H+ [cytosol] + Phosphate [cytosol] + Cu2+ [periplasm]
   Genes: WP_013280921.1 or WP_013282394.1

17. Copper transport in via permease (no H+)
   Cu2+ [periplasm] -> Cu2+ [cytosol]
   Genes: WP_013281164.1

18. Iron (II) transport via ABC system (periplasm)
   ATP [cytosol] + H2O [cytosol] + Fe2+ [periplasm] -> ADP [cytosol] + Fe2+ [cytosol] + H+ [cytosol] + Phosphate [cytosol]
   Genes: WP_013280231.1

19. Iron (Fe+2) transport out via proton antiport (periplasm)
   Fe2+ [cytosol] + H+ [periplasm] -> H+ [cytosol] + Fe2+ [periplasm]
   Genes: WP_013280684.1

20. Iron (+2) transport in via permease (no H+)
   Fe2+ [periplasm] -> Fe2+ [cytosol]
   Genes: WP_013281164.1

21. Manganese (Mn+2) transport out via proton antiport (periplasm)
   Mn2+ [cytosol] + H+ [periplasm] -> H+ [cytosol] + Mn2+ [periplasm]
   Genes: WP_013280684.1 or WP_013281529.1

22. Manganese transport in via permease (no H+)
   Mn2+ [periplasm] -> Mn2+ [cytosol]
   Genes: WP_013281164.1

23. Nickle (Ni+2) ABC transporter (periplasm), EC 3.6.3.24
   ATP [cytosol] + H2O [cytosol] + Nickel [cytosol] -> ADP [cytosol] + H+ [cytosol] + Phosphate [cytosol] + Nickel [periplasm]
   Genes: WP_013280921.1

24. Nickel transport via ABC system (uptake, periplasm), EC 3.6.3.24
   ATP [cytosol] + H2O [cytosol] + Nickel [periplasm] -> ADP [cytosol] + H+ [cytosol] + Nickel [cytosol] + Phosphate [cytosol]
   Genes: WP_013281862.1 and WP_013281863.1 and WP_042257061.1

25. Nickle (Ni+2) transport out via proton antiport (periplasm)
   Nickel [cytosol] + H+ [periplasm] -> H+ [cytosol] + Nickel [periplasm]
   Genes: WP_013280684.1 or WP_013281529.1

26. Zinc (Zn+2) ABC transporter, efflux (periplasm), EC 3.6.3.5
   ATP [cytosol] + H2O [cytosol] + Zinc [cytosol] -> ADP [cytosol] + H+ [cytosol] + Phosphate [cytosol] + Zinc [periplasm]
   Genes: WP_013280920.1 or WP_013280921.1

27. Zinc transport in via permease (no H+)
   Zinc [periplasm] -> Zinc [cytosol]
   Genes: WP_013281164.1

28. Zinc (Zn+2) transport out via proton antiport (periplasm)
   Zinc [cytosol] + H+ [periplasm] -> H+ [cytosol] + Zinc [periplasm]
   Genes: WP_013280684.1 or WP_013281529.1

Genes: WP_013280988.1, WP_013280921.1, WP_013280684.1, WP_013281529.1, WP_013281164.1, WP_013282394.1, WP_013280231.1, WP_013281681.1, WP_013279546.1, WP_013281434.1, WP_013281862.1, WP_013281863.1, WP_042257061.1, WP_013281063.1, WP_013280920.1